One subsystem of 2_Group2_ENRICHMENT (AuReMe/MeneVal), a genome-scale metabolic model of an organism or community that the file does not name: 3 reactions and 7 genes.
The model file names no subsystems; reactions are grouped by the subsystem or pathway that their identifiers have in BiGG, VMH, KEGG or MetaCyc, so a group may be only a fragment of its pathway.

reaction | equation | compartment | EC | gene rule | PMID
Glycine dehydrogenase (decarboxylating) | H+ + glycine + a [glycine-cleavage complex H protein] N6-[(R)-lipoyl]-L-lysine <=> CO2 + a [glycine-cleavage complex H protein] N6-aminomethyldihydrolipoyl-L-lysine | cytosol | - | (c3120) or (c3484) or (c3483) or (c3485) | -
Aminomethyltransferase | a tetrahydrofolate + a [glycine-cleavage complex H protein] N6-aminomethyldihydrolipoyl-L-lysine <=> ammonium + a 5,10-methylenetetrahydrofolate + a [glycine-cleavage complex H protein] N6-dihydrolipoyl-L-lysine | cytosol | - | (c3485) or (c3121) or (c3484) or (c3483) | -
Glycine cleavage system H protein | NAD+ + a [glycine-cleavage complex H protein] N6-dihydrolipoyl-L-lysine <=> NADH + a [glycine-cleavage complex H protein] N6-[(R)-lipoyl]-L-lysine + H+ | cytosol | - | (c3483) or (c3485) or (c0145) or (c3484) or (c0140) | -

Subsystem: glycine biosynthesis II